Pentose and glucuronate interconversions in Parvimonas micra
Subsystem of 33033.16 (emmamglass/ProbioticsAndWomensHealth), a genome-scale metabolic model of Parvimonas micra. It holds 4 reactions and 4 genes.
The model file names no subsystems; reactions are grouped by the subsystem or pathway that their identifiers have in BiGG, VMH, KEGG or MetaCyc, so a group may be only a fragment of its pathway.
The model names genes by KEGG entries, such as pmic:NW74_07560. These are probably homologs, not this organism's own genes.

reaction | equation | compartment | EC | gene rule | PMID
GALU | UTP + Glucose-1-phosphate <-> PPi + UDP-glucose | cytosol | 2.7.7.9 | pmic:NW74_07560 | -
D-Ribitol-5-phosphate:NADP+ 2-oxidoreductase | Ribitol 5-phosphate + NADP <-> NADPH + H+ + D-Ribulose5-phosphate | cytosol | 1.1.1.137, 1.1.1.405 | pmic:NW74_04235 | -
CTP:D-ribitol-5-phosphate cytidylyltransferase | CTP + Ribitol 5-phosphate <-> CDP-ribitol + PPi | cytosol | 2.7.7.40 | pmic:NW74_04240 | -
2,5-dioxopentanoate:NADP+ 5-oxidoreductase | 2,5-Dioxopentanoate + H2O + NADP <-> NADPH + 2-Oxoglutarate + 2 H+ | cytosol | 1.2.1.26, 1.2.1.3 | pmic:NW74_01695 | -